SRR9275250.asm1 (Gibbons-Lab/2021_microbiome_course_data): Exchange and demand reactions
Organism: an organism or community that the file does not name
238 reactions.

Boundary reactions, cytosol, leaves the system: 2-Octaprenyl-6-hydroxyphenol; P-Cresol; Lipoate (protein bound).

Boundary reactions, extracellular space, both ways: (S)-Propane-1,2-diol; 1,5-Diaminopentane; 2,5-diketo-D-gluconate; 2-Aminoethylphosphonate; 2 Hydroxymethyl phenol; N 2 methyl 3 5 dinitrophenyl 4 methyl 3 5 dinitroaniline; 2 methylpropanoic acid; 2-Phosphoglycolate; N N bis 3 5 dinitrotolyl amine; 3 AMP; 3 CMP; Guanosine 3 phosphate; 3 methylbutanoic acid; 3 UMP; 4-Aminobutanoate; 4-Amino-5-hydroxymethyl-2-methylpyrimidine; 4-Hydroxy-benzyl alcohol; Trans 4 Hydroxy L proline; 5'-deoxyribose; 5-Methylcytosine; L-alanine-L-glutamate; Alpha L Arabinan; L-Cysteate; 3 hydroxyhexanoic acid; 3 hydroxyoctanoic acid; L Arabinitol; Acetoacetate; Acetaldehyde; N-Acetyl-D-glucosamine; N-Acetyl-D-mannosamine; N-Acetylneuraminate; R Acetoin; Acetamide; Adenine; Adenosine; 2-Oxoglutarate; Ala L asp L; Ala L glu L; D-Alanine; L-Alanine; D-Alanyl-D-alanine; AMP; N-Acetyl-D-glucosamine(anhydrous)N-Acetylmuramic acid; L-Arabinose; Alpha-L-Arabinan (3 subunits); Arbutin; L-Arginine; L-Ascorbate; L-Asparagine; L-Aspartate; Biotin; Benzoate; Calcium; Cellobiose; Cys Gly; Choline; Choline sulfate; N,N'-diacetylchitobiose; Citrate; Chloride; CMP; CO2; Carbon monoxide; Coenzyme A; Co2+; Creatine cytosol; L-Carnitine; Copper; L-Cysteine; Cytidine; Diacetylchitobiose; Decanoate (n-C10:0); Dextrin; 4,5-dihydroxy-2,3-pentanedione; Diacetyl; Deoxyribose; 1-deoxy-D-xylulose; Enterochelin; Ethanolamine; Fe2+; Iron (Fe3+); Fe(III)dicitrate; Ferrypyoverdine P putida KT2440 specific; Fe-enterobactin; Folate; D-Fructose; L-fuculose; D-Glucose 1-phosphate; Sn-Glycero-3-phosphocholine; Sn-Glycero-3-phosphoethanolamine; Glycerophosphoglycerol; Sn-Glycero-3-phospho-1-inositol; Glycerophosphoserine; Beta D-Galactose; D-Galactose; Galactitol; D-Glucosamine; Glycolaldehyde; D-Glucose; Alpha D-glucose; L-Glutamine; L-Glutamate; Glutarate; Gly asn L; Gly asp L; Glycine; Gly glu L; Gly pro L C7H12N2O3; D-Glyceraldehyde; Glycine betaine; Glycerol 2-phosphate; Glycerol 3-phosphate; Glycerol; Glycolate; GMP; Guanosine; Reduced glutathione; Guanine; H2O; Hydrogen sulfide; H+; Bicarbonate; Hexanesulfonate; L-Histidine; Hydroquinone; Hexanoate (n-C6:0); Hypoxanthine; Isobutanol; Isocitrate; Indole 3 acetaldehyde; L-Isoleucine; Indole 3 acetate; Myo-Inositol; Iron bound extracellular staphyloferrin A; Iron bound extracellular staphyloferrin B; Potassium; Lactose; L-Leucine; Lipoate; L-Lysine; L-Lyxose; Alpha Methyl D glucoside; D-Malate; L-Malate; Maltose; Maltoheptaose; Maltohexaose; Maltotriose; Maltotetraose; D-Mannose.

Boundary reactions, extracellular space, both ways: Mannobiose (beta-1,4); Mannotriose (beta-1,4); Beta Methylglucoside; Melibiose; Methanol; Met L ala L C8H16N2O3S; D-Methionine; L-Methionine; L methionine R oxide; L Methionine S oxide; L-methionine-R-sulfoxide; L-Methionine Sulfoxide; Magnesium; Manganese; D-Mannitol 1-phosphate; D-Mannitol; Molybdate; Methanesulfonate; Ammonium; Nitrite; Nitrate; O2; Octadecenoate (n-C18:1); Ornithine; Phenylacetaldehyde; Phenylethyl alcohol; Phenethylamine; L-Phenylalanine; Protoheme; Phosphate; (R)-Pantothenate; Propanoyl phosphate; Diphosphate; Phosphonate; L-Proline; Proline-histidine-glutamine tripeptide; O-Phospho-L-serine; Putrescine; Pyridoxine; Pyoverdine P putida specific; Alpha-D-Ribose 5-phosphate; Raffinose; D-Ribose; Riboflavin C17H20N4O6; L-Rhamnose; Sulfur; Salicylate; Salmochelin-S4; Salmochelin-S4-Fe-III; Salicin; D-Sorbitol; Selenate; D-Serine; L-Serine; Serine-glutamine-glycine tripeptide; Shikimate; Selenite; Sulfite; Sulfate; Spermidine; Staphyloferrin A; Staphyloferrin B; Sucrose; L-tartrate; Taurine; Tetrathionate; Thiamin; L-Threonine; L-Threonine O-3-phosphate; 2 4 6 Trinitrotoluene; Trehalose; L-Tryptophan; Thiosulfate; L-Tyrosine; Undecaprenyl diphosphate; Undecaprenyl phosphate; UMP; Uracil; Urate; Urea; Uridine; L-Valine; Xanthine; D-Xylose; Zinc.